Path2Models BMID000000141573: Lysine degradation
Organism: Burkholderia mallei (strain ATCC 23344)
11 reactions and 25 genes.
The model assigns no subsystems; reactions are grouped by the KEGG pathway of their KEGG reaction, so a group may be only a fragment of its pathway. Arrows are two-way because the pipeline did not curate directions.

reaction | equation | compartment | EC | gene rule | PMID
MNXR1863_i: (S)-3-Hydroxybutanoyl-CoA hydro-lyase | H2O + crotonoyl-CoA(4-) ⇌ (S)-3-hydroxybutanoyl-CoA(4-) | intracellular | 4.2.1.-, 4.2.1.116, 4.2.1.17, 4.2.1.55 | BMA0076 or BMAA0544 | -
MNXR2899_i: (S)-3-Hydroxybutanoyl-CoA:NAD+ oxidoreductase | H(+) + NADH(2-) + acetoacetyl-CoA(4-) ⇌ (S)-3-hydroxybutanoyl-CoA(4-) + NAD(+) | intracellular | 1.1.1.157, 1.1.1.211, 1.1.1.35 | BMA0198 or BMA1438 or BMAA0492 | -
MNXR6959_i: 4-Trimethylammoniobutanal:NAD+ 1-oxidoreductase | H2O + NAD(+) + 4-trimethylammoniobutanal ⇌ 2 H(+) + NADH(2-) + 4-(trimethylammonio)butanoate | intracellular | 1.2.1.3, 1.2.1.47 | BMA0735 or BMA1306 or BMA2986 or BMAA0779 or BMAA1451 | -
MNXR410_i: Butanoyl-CoA:(acceptor) 2,3-oxidoreductase | H(+) + NADH(2-) + crotonoyl-CoA(4-) ⇌ butanoyl-CoA + NAD(+) | intracellular | 1.3.1.44, 1.3.8.1, 1.3.99.2 | BMA0042 or BMA1755 or BMA1806 or BMA3156 | -
MNXR341_i: Acetyl-CoA:acetyl-CoA C-acetyltransferase | CoA + acetoacetyl-CoA(4-) ⇌ 2 acetyl-CoA(4-) | intracellular | 2.3.1.16, 2.3.1.9 | BMA0096 or BMA1316 or BMA1321 or BMA1436 | -
MNXR30562_i: L-2-aminoadipate:2-oxoglutarate aminotransferase | 2-oxoglutarate + L-2-aminoadipate ⇌ 2-oxoadipate(2-) + L-glutamate | intracellular | 2.6.1.39 | BMA1952 | -
MNXR48472_i: 2-Oxoadipate:lipoamde 2-oxidoreductase(decarboxylating and acceptor-succinylating) | 2 H(+) + 2-oxoadipate(2-) + Enzyme N6-(lipoyl)lysine ⇌ CO(2) + [Dihydrolipoyllysine-residue succinyltransferase] S-glutaryldihydrolipoyllysine | intracellular | 1.2.4.2 | BMA1052 | -
MNXR15077_i: Glutaryl-CoA:dihydrolipoamide S-succinyltransferase | dihydrolipoylprotein + glutaryl-CoA(5-) ⇌ CoA + [Dihydrolipoyllysine-residue succinyltransferase] S-glutaryldihydrolipoyllysine | intracellular | 2.3.1.61 | BMA1051 | -
MNXR58248_i: Glutaryl-CoA:(acceptor) 2,3-oxidoreductase (decarboxylating) | CO(2) + crotonoyl-CoA(4-) + a reduced electron-transfer flavoprotein ⇌ Electron-transferring flavoprotein + glutaryl-CoA(5-) | intracellular | 1.3.8.6, 1.3.99.7 | BMA2064 | -
MNXR15177_i: D-Lysine:2-oxocarboxylate aminotransferase | a 2-oxocarboxylate + D-lysinium(1+) ⇌ a D-amino acid + 6-amino-2-oxohexanoic acid zwitterion | intracellular | 2.6.1.21 | BMA0057 | -
MNXR59624_i: R04313 | 2 H2O + Protein N6,N6,N6-trimethyl-L-lysine ⇌ N(6),N(6),N(6)-trimethyl-L-lysine + 2 protein polypeptide chain | intracellular | 3.4.-.- | BMA0624 or BMAA1566 | -

Genes: BMA0198, BMA1438, BMAA0492, BMA0076, BMAA0544, BMA0096, BMA1316, BMA1321, BMA1436, BMA1952, BMA0057, BMA0624, BMAA1566, BMA1052, BMA2064, BMA0735, BMA1306, BMA2986, BMAA0779, BMAA1451, BMA1051, BMA0042, BMA1755, BMA1806, BMA3156